Nitrogen metabolism in Bacillus sinesaloumensis Marseille P3516
Subsystem of EMBL GEMs Bacillus sinesaloumensis Marseille P3516, a genome-scale metabolic model of Bacillus sinesaloumensis Marseille P3516. It holds 4 reactions and 1 gene.
The model file names no subsystems; reactions are grouped by the subsystem or pathway that their identifiers have in BiGG, VMH, KEGG or MetaCyc, so a group may be only a fragment of its pathway.

1. Nitric oxide dioxygenase (NODOx), EC 1.14.12.17
   NADH + 2 Nitric oxide + 2 O2 → H+ + NAD+ + 2 Nitrate  (cytosol)
   Genes: WP_077618016.1

2. Nitric oxide dioxygenase (NODOy), EC 1.14.12.17
   NADPH + 2 Nitric oxide + 2 O2 → H+ + NADP+ + 2 Nitrate  (cytosol)
   Genes: WP_077618016.1

3. Nitrite Reductase (Ubiquinole-8, periplasm) (NTRIR3pp)
   3 Ubiquinol-8 [cytosol] + 2 H+ [periplasm] + Nitrite [periplasm] → 3 Ubiquinone-8 [cytosol] + 2 H2O [periplasm] + Ammonium [periplasm]

4. Nitrite Reductase (Menaquinole-8, periplasm) (NTRIR4pp)
   3 Menaquinol 8 [cytosol] + 2 H+ [periplasm] + Nitrite [periplasm] → 3 Menaquinone 8 [cytosol] + 2 H2O [periplasm] + Ammonium [periplasm]